AGORA 1.03 Bacteroides ovatus SD CMC 3f: Peptide metabolism
Organism: Bacteroides ovatus SD CMC 3f
18 reactions and 4 genes.

1. Hydrolysis of L-alanyl-L-aspartate
   L-alanyl-L-aspartate + H2O ⇌ L-alanine + L-aspartate(1-)  (cytosol)
   Genes: 702443.3.peg.1646 or 702443.3.peg.3480 or 702443.3.peg.4110 or 702443.3.peg.4993

2. Hydrolysis of L-alanyl-L-glutamine
   L-alanyl-L-glutamine + H2O ⇌ L-alanine + L-glutamine  (cytosol)
   Genes: 702443.3.peg.1646 or 702443.3.peg.3480 or 702443.3.peg.4110 or 702443.3.peg.4993

3. Hydrolysis of L-alanyl-L-glutamate
   L-alanyl-L-glutamate + H2O ⇌ L-alanine + L-glutamate(1-)  (cytosol)
   Genes: 702443.3.peg.1646 or 702443.3.peg.3480 or 702443.3.peg.4110 or 702443.3.peg.4993

4. Hydrolysis of L-alanylglycine
   L-alanylglycine + H2O ⇌ L-alanine + Glycine  (cytosol)
   Genes: 702443.3.peg.1646 or 702443.3.peg.3480 or 702443.3.peg.4110 or 702443.3.peg.4993

5. Hydrolysis of L-alanyl-L-histidine
   L-alanyl-L-histidine + H2O ⇌ L-alanine + L-histidine  (cytosol)
   Genes: 702443.3.peg.1646 or 702443.3.peg.3480 or 702443.3.peg.4110 or 702443.3.peg.4993

6. Hydrolysis of L-alanyl-L-leucine
   L-alanyl-L-leucine + H2O ⇌ L-alanine + L-leucine  (cytosol)
   Genes: 702443.3.peg.1646 or 702443.3.peg.3480 or 702443.3.peg.4110 or 702443.3.peg.4993

7. Hydrolysis of L-alanyl-L-threonine
   L-alanyl-L-threonine + H2O ⇌ L-alanine + L-threonine  (cytosol)
   Genes: 702443.3.peg.1646 or 702443.3.peg.3480 or 702443.3.peg.4110 or 702443.3.peg.4993

8. Hydrolysis of L-methionyl-L-alanine
   H2O + L-methionyl-L-alanine ⇌ L-alanine + L-methionine  (cytosol)
   Genes: 702443.3.peg.1646 or 702443.3.peg.3480 or 702443.3.peg.4110 or 702443.3.peg.4993

9. Hydrolysis of Glycyl-L-methionine
   Glycyl-L-methionine + H2O ⇌ Glycine + L-methionine  (cytosol)
   Genes: 702443.3.peg.1646 or 702443.3.peg.3480 or 702443.3.peg.4110 or 702443.3.peg.4993

10. Hydrolysis of Glycyl-L-asparagine
   Glycyl-L-asparagine + H2O ⇌ L-asparagine + Glycine  (cytosol)
   Genes: 702443.3.peg.1646 or 702443.3.peg.3480 or 702443.3.peg.4110 or 702443.3.peg.4993

11. Hydrolysis of Glycyl-L-aspartate
   Glycyl-L-aspartate + H2O ⇌ L-aspartate(1-) + Glycine  (cytosol)
   Genes: 702443.3.peg.1646 or 702443.3.peg.3480 or 702443.3.peg.4110 or 702443.3.peg.4993

12. Hydrolysis of Glycyl-L-glutamine
   Glycyl-L-glutamine + H2O ⇌ L-glutamine + Glycine  (cytosol)
   Genes: 702443.3.peg.1646 or 702443.3.peg.3480 or 702443.3.peg.4110 or 702443.3.peg.4993

13. Hydrolysis of Glycyl-L-glutamate
   Glycyl-L-glutamate + H2O ⇌ L-glutamate(1-) + Glycine  (cytosol)
   Genes: 702443.3.peg.1646 or 702443.3.peg.3480 or 702443.3.peg.4110 or 702443.3.peg.4993

14. Hydrolysis of Glycylleucine, EC 3.4.11.2
   Glycylleucine + H2O ⇌ Glycine + L-leucine  (cytosol)
   Genes: 702443.3.peg.1646 or 702443.3.peg.3480 or 702443.3.peg.4110 or 702443.3.peg.4993

15. Hydrolysis of Glycylphenylalanine, EC 3.4.11.2, 3.4.13
   Glycylphenylalanine + H2O ⇌ Glycine + L-phenylalanine  (cytosol)
   Genes: 702443.3.peg.1646 or 702443.3.peg.3480 or 702443.3.peg.4110 or 702443.3.peg.4993

16. Hydrolysis of Prolylglycine, EC 3.4.13.18
   Glycylproline + H2O ⇌ Glycine + L-proline  (cytosol)
   Genes: 702443.3.peg.1646 or 702443.3.peg.3480 or 702443.3.peg.4110 or 702443.3.peg.4993

17. Hydrolysis of Glycyl-L-tyrosine
   Glycyl-L-tyrosine + H2O ⇌ Glycine + L-tyrosine  (cytosol)
   Genes: 702443.3.peg.1646 or 702443.3.peg.3480 or 702443.3.peg.4110 or 702443.3.peg.4993

18. Gly-Cys aminopeptidase
   Gly-Cys + H2O → L-cysteine + Glycine  (cytosol)
   Genes: 702443.3.peg.1646 or 702443.3.peg.3480 or 702443.3.peg.4110 or 702443.3.peg.4993